Valine, leucine, and isoleucine metabolism in an organism or community that the file does not name
Subsystem of SRR9220645.asm1 (Gibbons-Lab/2021_microbiome_course_data), a genome-scale metabolic model of an organism or community that the file does not name. It holds 19 reactions and 9 genes.
The model file names no subsystems; reactions are grouped by the subsystem or pathway that their identifiers have in BiGG, VMH, KEGG or MetaCyc, so a group may be only a fragment of its pathway.

1. Acyl CoA dehydrogenase  isobutyryl CoA (ACOADH2), EC 1.3.99.2
   2 Isobutyryl-CoA + O2 => 2 2-Methylprop-2-enoyl-CoA + 2 H2O  (cytosol)

2. 3-hydroxyisobutyrate dehydrogenase (HIBDkt), EC 1.1.1.35
   3-Hydroxy-2-methylpropanoate + NAD+ => H+ + (S)-Methylmalonate semialdehyde + NADH  (cytosol)
   Genes: k141_136_50

3. IBHH
   2 methylbutyraldehyde + NADH <=> H+ + Isobutanol + NAD+  (cytosol)
   Genes: k141_82_11

4. Isoleucine transaminase (ILETA), EC 2.6.1.42
   2-Oxoglutarate + L-Isoleucine <=> (S)-3-Methyl-2-oxopentanoate + L-Glutamate  (cytosol)
   Genes: k141_144_4 or k141_98_73

5. Leucine transaminase (LEUTA), EC 2.6.1.42, 2.6.1.6, 2.6.1.67
   2-Oxoglutarate + L-Leucine <=> 4-Methyl-2-oxopentanoate + L-Glutamate  (cytosol)
   Genes: k141_144_4 or k141_98_73

6. Valine transaminase (VALTA), EC 2.6.1.42, 2.6.1.6
   2-Oxoglutarate + L-Valine <=> 3-Methyl-2-oxobutanoate + L-Glutamate  (cytosol)
   Genes: k141_144_4 or k141_44_34 or k141_98_73

7. Valine-pyruvate aminotransferase (VPAMTr), EC 2.6.1.66
   3-Methyl-2-oxobutanoate + L-Alanine <=> Pyruvate + L-Valine  (cytosol)
   Genes: k141_219_9

8. 2-aceto-2-hydroxybutanoate synthase (ACHBS), EC 2.2.1.6
   2-Oxobutanoate + H+ + Pyruvate => (S)-2-Aceto-2-hydroxybutanoate + CO2  (cytosol)
   Genes: k141_152_5 or k141_15_8

9. Ketol-acid reductoisomerase (2-Acetolactate) (KARA2), EC 1.1.1.86
   (S)-2-Aceto-2-hydroxybutanoate + H+ + NADPH <=> (R)-2,3-Dihydroxy-3-methylpentanoate + NADP+  (cytosol)

10. Dihydroxy-acid dehydratase (2,3-dihydroxy-3-methylpentanoate) (DHAD2), EC 4.2.1.9
   (R)-2,3-Dihydroxy-3-methylpentanoate => (S)-3-Methyl-2-oxopentanoate + H2O  (cytosol)

11. Acetolactate synthase (ACLS), EC 2.2.1.6
   H+ + 2 Pyruvate => (S)-2-Acetolactate + CO2  (cytosol)
   Genes: k141_152_5 or k141_15_8

12. Ketol-acid reductoisomerase (2,3-dihydroxy-3-methylbutanoate) (KARA1), EC 1.1.1.383, 1.1.1.86
   (R)-2,3-Dihydroxy-3-methylbutanoate + NADP+ <=> (S)-2-Acetolactate + H+ + NADPH  (cytosol)

13. 2-isopropylmalate synthase (IPPS), EC 2.3.3.13
   3-Methyl-2-oxobutanoate + Acetyl-CoA + H2O => 3-Carboxy-3-hydroxy-4-methylpentanoate + CoA + H+  (cytosol)

14. 2-isopropylmalate hydratase (IPPMIb), EC 4.2.1.33
   2-Isopropylmaleate + H2O <=> 3-Carboxy-3-hydroxy-4-methylpentanoate  (cytosol)

15. Methylmalonate semialdehyde dehydrogenase (MMSAD1), EC 1.2.1.27
   2-Methyl-3-oxopropanoate + CoA + NAD+ => CO2 + NADH + Propanoyl-CoA  (cytosol)

16. L-threonine deaminase (THRD_L), EC 4.3.1.19
   L-Threonine => 2-Oxobutanoate + Ammonium  (cytosol)
   Genes: k141_15_8 or k141_219_51

17. Isoleucine biosynthesi step i (ilvg)
   2-Oxobutanoate + Hydroxy ethyl Thiamin diphosphate => (S)-2-Aceto-2-hydroxybutanoate + Thiamine diphosphate  (cytosol)
   Genes: k141_15_8

18. Dihydroxy-acid dehydratase (2,3-dihydroxy-3-methylbutanoate) (DHAD1), EC 4.2.1.9
   (R)-2,3-Dihydroxy-3-methylbutanoate => 3-Methyl-2-oxobutanoate + H2O  (cytosol)

19. 3-isopropylmalate dehydratase (IPPMIa), EC 4.2.1.33
   3-Carboxy-2-hydroxy-4-methylpentanoate <=> 2-Isopropylmaleate + H2O  (cytosol)

Genes: k141_152_5, k141_15_8, k141_136_50, k141_82_11, k141_144_4, k141_98_73, k141_219_51, k141_44_34, k141_219_9